Fatty Acid Degradation in Limosilactobacillus reuteri
Subsystem of Lactobacillus reuteri strain 111b (Tjmoutinho/Lactobacillus), a genome-scale metabolic model of Limosilactobacillus reuteri. It holds 3 reactions and 6 genes.
The model file names no subsystems; reactions are grouped by the subsystem or pathway that their identifiers have in BiGG, VMH, KEGG or MetaCyc, so a group may be only a fragment of its pathway.

1. (S)-3-Hydroxybutanoyl-CoA:NAD+ oxidoreductase, EC 1.1.1.211, 1.1.1.35
   NAD + (S)-3-Hydroxybutyryl-CoA <-> NADH + H+ + Acetoacetyl-CoA  (cytosol)
   Genes: 1598_._333_._peg_._1473 or 1598_._333_._peg_._1473

2. Acetyl-CoA:acetyl-CoA C-acetyltransferase, EC 2.3.1.9
   2 Acetyl-CoA <-> CoA + Acetoacetyl-CoA  (cytosol)
   Genes: 1598_._333_._peg_._534 or 1598_._333_._peg_._534

3. primary_alcohol:NAD+ oxidoreductase, EC 1.1.1.1, 1.1.1.71
   NAD + 1-Alcohol <-> NADH + H+ + RCHO  (cytosol)
   Genes: 1598_._333_._peg_._2194 or 1598_._333_._peg_._2233 or 1598_._333_._peg_._427 or 1598_._333_._peg_._442

Genes: 1598_._333_._peg_._1473, 1598_._333_._peg_._534, 1598_._333_._peg_._2194, 1598_._333_._peg_._2233, 1598_._333_._peg_._427, 1598_._333_._peg_._442